One subsystem of PlantCoreMetabolism v2.0.0 (cropsinsilico/tissue-specific-FBA-models), a genome-scale metabolic model of an organism or community that the file does not name: 16 reactions.

1. F16ALDOLASE-RXN:Fructose-bisphosphate aldolase, EC 4.1.2.13
   FRUCTOSE-16-DIPHOSPHATE ⇌ DIHYDROXY-ACETONE-PHOSPHATE + Glyceraldehyde3-phosphate  (plastid)

2. TRIOSEPISOMERIZATION-RXN:Triosephosphate isomerase, EC 5.3.1.1
   Glyceraldehyde3-phosphate ⇌ DIHYDROXY-ACETONE-PHOSPHATE  (plastid)

3. 1TRANSKETO-RXN:Transketolase, EC 2.2.1.1
   Glyceraldehyde3-phosphate + D-SEDOHEPTULOSE-7-P ⇌ RIBOSE_5P + XYLULOSE-5-PHOSPHATE  (plastid)

4. RIB5PISOM-RXN:Ribose 5-phosphate epimerase, EC 5.3.1.6
   RIBOSE_5P ⇌ RIBULOSE-5P  (plastid)

5. RIBULP3EPIM-RXN:ribulose phosphate 3-epimerase, EC 5.1.3.1
   RIBULOSE-5P ⇌ XYLULOSE-5-PHOSPHATE  (plastid)

6. 2TRANSKETO-RXN:Transketolase, EC 2.2.1.1
   ERYTHROSE-4P + XYLULOSE-5-PHOSPHATE ⇌ FRUCTOSE-6P + Glyceraldehyde3-phosphate  (plastid)

7. TRANSALDOL-RXN:Transaldolase, EC 2.2.1.2
   Glyceraldehyde3-phosphate + D-SEDOHEPTULOSE-7-P ⇌ ERYTHROSE-4P + FRUCTOSE-6P  (plastid)

8. GAPOXNPHOSPHN-RXN:Glyceraldehyde 3-phosphate dehydrogenase (phosphorylating), EC 1.2.1.12
   NAD + Glyceraldehyde3-phosphate + Pi ⇌ 1,3-Bisphospho-D-glycerate + NADH + H+  (plastid)

9. PHOSGLYPHOS-RXN:Phosphoglycerate kinase, EC 2.7.2.3
   0.1 H+ + 0.1 aATP + 3-Phosphoglycerate + 0.9 ATP ⇌ 1,3-Bisphospho-D-glycerate + 0.2 aADP + 0.8 ADP  (plastid)

10. F16ALDOLASE-RXN:Fructose-bisphosphate aldolase, EC 4.1.2.13
   FRUCTOSE-16-DIPHOSPHATE ⇌ Glyceraldehyde3-phosphate + DIHYDROXY-ACETONE-PHOSPHATE  (cytoplasm)

11. TRIOSEPISOMERIZATION-RXN:Triosephosphate isomerase, EC 5.3.1.1
   Glyceraldehyde3-phosphate ⇌ DIHYDROXY-ACETONE-PHOSPHATE  (cytoplasm)

12. GAPOXNPHOSPHN-RXN:Glyceraldehyde 3-phosphate dehydrogenase (phosphorylating), EC 1.2.1.12
   Glyceraldehyde3-phosphate + 0.3 aPi + 0.7 Pi + NAD ⇌ 1.3 H+ + 1,3-Bisphospho-D-glycerate + NADH  (cytoplasm)

13. PHOSGLYPHOS-RXN:Phosphoglycerate kinase, EC 2.7.2.3
   0.65 ATP + 0.35 aATP + 0.15 H+ + 3-Phosphoglycerate ⇌ 1,3-Bisphospho-D-glycerate + 0.5 ADP + 0.5 aADP  (cytoplasm)

14. RIBULP3EPIM-RXN:ribulose phosphate 3-epimerase, EC 5.1.3.1
   RIBULOSE-5P ⇌ XYLULOSE-5-PHOSPHATE  (cytoplasm)

15. F16BDEPHOS-RXN:Fructose-bisphosphatase, EC 3.1.3.11
   H2O + 0.3 H+ + FRUCTOSE-16-DIPHOSPHATE → FRUCTOSE-6P + 0.7 Pi + 0.3 aPi  (cytoplasm)

16. F16BDEPHOS-RXN:Fructose-bisphosphatase, EC 3.1.3.11
   H2O + FRUCTOSE-16-DIPHOSPHATE → Pi + FRUCTOSE-6P  (plastid)

Subsystem: formaldehydeassimilationIII(dihydroxyacetonecycle)